O-Antigen nucleotide sugar biosynthesis - Aggregatibacter actinomycetemcomitans HK1651
KEGG pathway aah00541
Organism: Aggregatibacter actinomycetemcomitans HK1651 (Prokaryotes > Bacteria > other Gammaproteobacteria > Aggregatibacter)
Projected from a reference pathway through KEGG orthologs, so not all of it need apply to this organism.
Class: Metabolism > Glycan biosynthesis and metabolism

## ADP-LDmanHep biosynthesis, sedoheptulose-7P => ADP-LDmanHep (module M00064, complete in this genome)
Step 1: Sedoheptulose 7-phosphate <=> D-glycero-beta-D-manno-Heptose 7-phosphate (R05645, EC 5.3.1.28). Catalysed by D-sedoheptulose 7-phosphate isomerase: CF65_00860.
Step 2: D-glycero-beta-D-manno-Heptose 7-phosphate => D-glycero-beta-D-manno-Heptose 1,7-bisphosphate. ATP + D-glycero-beta-D-manno-Heptose 7-phosphate <=> ADP + D-glycero-beta-D-manno-Heptose 1,7-bisphosphate (R05646, EC 2.7.1.167). Catalysed by D-beta-D-heptose 7-phosphate kinase / D-beta-D-heptose 1-phosphate adenosyltransferase: CF65_02584.
Step 3: D-glycero-beta-D-manno-Heptose 1,7-bisphosphate => D-glycero-beta-D-manno-Heptose 1-phosphate. D-glycero-beta-D-manno-Heptose 1,7-bisphosphate + H2O <=> D-glycero-beta-D-manno-Heptose 1-phosphate + Orthophosphate (R05647, EC 3.1.3.82). Catalysed by D-glycero-D-manno-heptose 1,7-bisphosphate phosphatase: CF65_00414.
Step 4: D-glycero-beta-D-manno-Heptose 1-phosphate => ADP-D-glycero-beta-D-manno-heptose. ATP + D-glycero-beta-D-manno-Heptose 1-phosphate <=> Diphosphate + ADP-D-glycero-beta-D-manno-heptose (R05644, EC 2.7.7.70). Catalysed by D-beta-D-heptose 7-phosphate kinase / D-beta-D-heptose 1-phosphate adenosyltransferase: CF65_02584.
Step 5: ADP-D-glycero-beta-D-manno-heptose <=> ADP-L-glycero-beta-D-manno-heptose (R05176, EC 5.1.3.20). Catalysed by ADP-L-glycero-D-manno-heptose 6-epimerase: CF65_00539.

## CMP-KDO biosynthesis, ribulose-5P => CMP-KDO (module M00063, complete in this genome)
Step 1: D-Ribulose 5-phosphate <=> D-Arabinose 5-phosphate. D-Arabinose 5-phosphate <=> D-Ribulose 5-phosphate (R01530, EC 5.3.1.13). Catalysed by arabinose-5-phosphate isomerase: CF65_02171.
Step 2: D-Arabinose 5-phosphate => 3-Deoxy-D-manno-octulosonate 8-phosphate. 3-Deoxy-D-manno-octulosonate 8-phosphate + Orthophosphate <=> Phosphoenolpyruvate + D-Arabinose 5-phosphate + H2O (R03254, EC 2.5.1.55). Catalysed by 2-dehydro-3-deoxyphosphooctonate aldolase (KDO 8-P synthase): CF65_00646.
Step 3: 3-Deoxy-D-manno-octulosonate 8-phosphate => 3-Deoxy-D-manno-octulosonate. 3-Deoxy-D-manno-octulosonate 8-phosphate + H2O <=> 3-Deoxy-D-manno-octulosonate + Orthophosphate (R03350, EC 3.1.3.45). Catalysed by 3-deoxy-D-manno-octulosonate 8-phosphate phosphatase (KDO 8-P phosphatase): CF65_02172.
Step 4: 3-Deoxy-D-manno-octulosonate => CMP-3-deoxy-D-manno-octulosonate. CTP + 3-Deoxy-D-manno-octulosonate <=> Diphosphate + CMP-3-deoxy-D-manno-octulosonate (R03351, EC 2.7.7.38). Catalysed by 3-deoxy-manno-octulosonate cytidylyltransferase (CMP-KDO synthetase): CF65_01956.

## dTDP-L-Rha biosynthesis, Glc-1P => dTDP-L-Rha (module M00793, complete in this genome)
Step 1: D-Glucose 1-phosphate => dTDP-glucose. dTTP + D-Glucose 1-phosphate <=> Diphosphate + dTDP-glucose (R02328, EC 2.7.7.24). Catalysed by glucose-1-phosphate thymidylyltransferase: CF65_02646.
Step 2: dTDP-glucose => dTDP-4-oxo-6-deoxy-D-glucose. dTDP-glucose <=> dTDP-4-oxo-6-deoxy-D-glucose + H2O (R06513, EC 4.2.1.46). Catalysed by dTDP-glucose 4,6-dehydratase: CF65_02623, CF65_02647.
Step 3: dTDP-4-oxo-6-deoxy-D-glucose <=> dTDP-4-dehydro-beta-L-rhamnose (R06514, EC 5.1.3.13). Catalysed by dTDP-4-dehydrorhamnose 3,5-epimerase: CF65_02644.
Step 4: dTDP-4-dehydro-beta-L-rhamnose => dTDP-L-rhamnose. dTDP-L-rhamnose + NADP+ <=> dTDP-4-dehydro-beta-L-rhamnose + NADPH + H+ (R02777, EC 1.1.1.133). Catalysed by dTDP-4-dehydrorhamnose reductase: CF65_02645.

## GDP-DDmanHep biosynthesis, sedoheptulose-7P => GDP-DDmanHep (module M01028, partly present)
Step 1: Sedoheptulose 7-phosphate <=> D-glycero-alpha-D-manno-Heptose 7-phosphate (R09769, EC 5.3.1.28). Catalysed by D-sedoheptulose 7-phosphate isomerase: CF65_00860.
Step 2: D-glycero-alpha-D-manno-Heptose 7-phosphate => D-glycero-alpha-D-manno-Heptose 1,7-bisphosphate. Reaction R09770. No gene is listed for this step.
Step 3: D-glycero-alpha-D-manno-Heptose 1,7-bisphosphate => D-glycero-alpha-D-manno-Heptose 1-phosphate. D-glycero-alpha-D-manno-Heptose 1,7-bisphosphate + H2O <=> D-glycero-alpha-D-manno-Heptose 1-phosphate + Orthophosphate (R09771, EC 3.1.3.83). Catalysed by D-glycero-D-manno-heptose 1,7-bisphosphate phosphatase: CF65_00414.
Step 4: D-glycero-alpha-D-manno-Heptose 1-phosphate => GDP-D-glycero-alpha-D-manno-heptose. Reaction R09772. No gene is listed for this step.

## Further reactions
- UDP-glucose => UDP-glucuronate. UDP-glucose + H2O + 2 NAD+ <=> UDP-glucuronate + 2 NADH + 2 H+ (R00286, EC 1.1.1.22). Catalysed by UDPglucose 6-dehydrogenase: CF65_00146.
- N-Acetyl-D-mannosamine => N-Acetyl-D-mannosamine 6-phosphate. ATP + N-Acetyl-D-mannosamine <=> ADP + N-Acetyl-D-mannosamine 6-phosphate (R02705, EC 2.7.1.60). Catalysed by N-acylmannosamine kinase: CF65_02470.
- N-Acetylneuraminate => N-Acetyl-D-mannosamine. N-Acetylneuraminate <=> N-Acetyl-D-mannosamine + Pyruvate (R01811, EC 4.1.3.3). Catalysed by N-acetylneuraminate lyase: CF65_02466.
- D-Glucose 1-phosphate <=> UDP-glucose. UTP + D-Glucose 1-phosphate <=> Diphosphate + UDP-glucose (R00289, EC 2.7.7.9). Catalysed by UTP--glucose-1-phosphate uridylyltransferase: CF65_01014.
- N-Acetyl-alpha-D-glucosamine 1-phosphate => UDP-N-acetyl-alpha-D-glucosamine. UTP + N-Acetyl-alpha-D-glucosamine 1-phosphate <=> Diphosphate + UDP-N-acetyl-alpha-D-glucosamine (R00416, EC 2.7.7.23). Catalysed by bifunctional UDP-N-acetylglucosamine pyrophosphorylase / glucosamine-1-phosphate N-acetyltransferase: CF65_01539.

## Modules complete in this genome
- CMP-KDO biosynthesis, ribulose-5P => CMP-KDO (M00063)
- ADP-LDmanHep biosynthesis, sedoheptulose-7P => ADP-LDmanHep (M00064)
- dTDP-L-Rha biosynthesis, Glc-1P => dTDP-L-Rha (M00793)
